Model Exported from COBRA Toolbox (emilpaulitz/PCM): terpenoid backbone biosynthesis
Organism: an organism or community that the file does not name
17 reactions and 24 genes.

- NADP+ + 2-C-Methyl-D-erythritol_4-phosphate <=> NADPH + H+, proton + 1-Deoxy-D-xylulose_5-phosphate in the chloroplast. 1-deoxy-D-xylulose-5-phosphate_isomeroreductase (EC 1.1.1.267), no gene assigned.
- 3 NADPH + 3 H+, proton + Geranylgeranyl_diphosphate => 3 NADP+ + [PR010401] Phytyl_diphosphate in the chloroplast. geranylgeranyl reductase (EC 1.3.1.83), no gene assigned.
- 2 H+, proton + 2 Reduced ferredoxin + [PR0101] 1-Hydroxy-2-methyl-2-butenyl_4-diphosphate => H2O, water + [PR0101] Isopentenyl_diphosphate + 2 Oxidized ferredoxin in the chloroplast. isopentenyl-diphosphate:ferredoxin oxidoreductase (EC 1.17.7.4), encoded by AXG93_4874s1370.
- H2O, water + [FA0705] CoA 2:0 [Acetyl coenzyme A] + Acetoacetyl-CoA => CoA + (S)-3-Hydroxy-3-methylglutaryl-CoA in the chloroplast. acetyl-CoA:acetoacetyl-CoA C-acetyltransferase (thioester-hydrolysing, carboxymethyl-forming) (EC 2.3.3.10), encoded by Potri.003G120300 or Potri.001G111700 or Potri.003G120400. Evidence and GPR from Uniprot or BRENDA
- [PR0101] Isopentenyl_diphosphate + Dimethylallyl_diphosphate => Diphosphate, Pyrophosphate + Geranyl_diphosphate in the chloroplast. dimethylallyltranstransferase_d0 (EC 2.5.1.1), no gene assigned.
- Cytidine triphosphate + H+, proton + 2-C-Methyl-D-erythritol_4-phosphate <=> Diphosphate, Pyrophosphate + 4-Cytidine_5-diphospho-2-C-methyl-D-erythritol in the chloroplast. 2-C-methyl-D-erythritol 4-phosphate cytidylyltransferase (EC 2.7.7.60), no gene assigned.
- [PR0101] Isopentenyl_diphosphate + [PR010301] trans_trans-Farnesyl_diphosphate <=> Diphosphate, Pyrophosphate + Geranylgeranyl_diphosphate in the chloroplast. geranylgeranyl pyrophosphate synthetase d0 (EC 2.5.1.29), no gene assigned.
- 3 H+, proton + 2 [PR0101] Isopentenyl_diphosphate + Geranylgeranyl_diphosphate => 2 Diphosphate, Pyrophosphate + all-trans-Hexaprenyl diphosphate in the chloroplast. geranylgeranyl-diphosphate:isopentenyl-diphosphate transferase (adding 2 isopentenyl units) (EC 2.5.1.82), encoded by GRMZM2G112728_T05.CDS or GRMZM2G163809_T05.CDS or GRMZM2G112728_T03.CDS or GRMZM2G115077_T01.CDS or GRMZM2G112728_T01.CDS or GRMZM2G163809_T03.CDS or GRMZM2G163809_T06.CDS or GRMZM2G112728_T06.CDS or GRMZM2G112728_T04.CDS or GRMZM2G163809_T04.CDS or GRMZM2G112728_T02.CDS or GRMZM2G163809_T01.CDS or GRMZM2G163809_T02.CDS. Evidence and GPR from Uniprot or BRENDA
- Adenosine 5-triphosphate + 4-Cytidine_5-diphospho-2-C-methyl-D-erythritol => Adenosine 5-diphosphate + H+, proton + 2-Phospho-4-cytidine_5-diphospho-2-C-methyl-D-erythritol in the chloroplast. CDP-ME_kinase (EC 2.7.1.148), encoded by AXG93_4368s1270.
- 2 H+, proton + 2 Reduced ferredoxin + [PR0101] 1-Hydroxy-2-methyl-2-butenyl_4-diphosphate => H2O, water + 2 Oxidized ferredoxin + Dimethylallyl_diphosphate in the chloroplast. dimethylallyl diphosphate:ferredoxin oxidoreductase (EC 1.17.7.4), encoded by AXG93_4874s1370.
- Dimethylallyl_diphosphate => Diphosphate, Pyrophosphate + Isoprene in the chloroplast. dimethylallyl-diphosphate diphosphate-lyase (isoprene-forming) (EC 4.2.3.27), no gene assigned. Evidence and GPR from Uniprot or BRENDA
- Pyruvate + H+, proton + Glyceraldehyde 3-phosphate => CO2, carbon dioxide + 1-Deoxy-D-xylulose_5-phosphate in the chloroplast. 1-deoxy-D-xylulose-5-phosphate_synthase (EC 2.2.1.7), encoded by AXG93_4605s1280 or AXG93_909s1130 or lcl_LVLJ01003904.1_prot_OAE19283.1_17606.
- H+, proton + 2 Reduced ferredoxin + 2-C-Methyl-D-erythritol 2 4-cyclodiphosphate => H2O, water + 2 Oxidized ferredoxin + [PR0101] 1-Hydroxy-2-methyl-2-butenyl_4-diphosphate in the chloroplast. (E)-4-hydroxy-3-methylbut-2-enyl-diphosphate synthase (EC 1.17.7.1), encoded by AXG93_4874s1380.
- 3 H+, proton + 5 [PR0101] Isopentenyl_diphosphate + [PR010301] trans_trans-Farnesyl_diphosphate => 5 Diphosphate, Pyrophosphate + all-trans-Octaprenyl diphosphate in the chloroplast. (2E,6E)-farnesyl-diphosphate:isopentenyl-diphosphate farnesyltranstransferase (adding 5 isopentenyl units) (EC 2.5.1.90), encoded by GRMZM2G112728_T05.CDS or GRMZM2G163809_T05.CDS or GRMZM2G112728_T03.CDS or GRMZM2G115077_T01.CDS or GRMZM2G112728_T01.CDS or GRMZM2G163809_T03.CDS or GRMZM2G163809_T06.CDS or GRMZM2G112728_T06.CDS or GRMZM2G112728_T04.CDS or GRMZM2G163809_T04.CDS or GRMZM2G112728_T02.CDS or GRMZM2G163809_T01.CDS or GRMZM2G163809_T02.CDS. Evidence and GPR from Uniprot or BRENDA
- 2-Phospho-4-cytidine_5-diphospho-2-C-methyl-D-erythritol => Cytidine 5-monophosphate + 2-C-Methyl-D-erythritol 2 4-cyclodiphosphate in the chloroplast. 2-Phospho-4-(cytidine 5'-diphospho)-2-C-methyl-D-erythritol CMP-lyase (cyclizing) (EC 4.6.1.12), encoded by AXG93_4019s1140.
- [PR0101] Isopentenyl_diphosphate + Geranyl_diphosphate => Diphosphate, Pyrophosphate + [PR010301] trans_trans-Farnesyl_diphosphate in the chloroplast. (2E,6E)-farnesyl diphosphate synthase (EC 2.5.1.10), no gene assigned.
- NAD+ + (2E,6E)-Farnesol => NADH + H+, proton + 2-trans,6-trans-Farnesal in the chloroplast. (2E,6E)-farnesol:NAD+ 1-oxidoreductase (EC 1.1.1.354), encoded by GRMZM5G836994_T01.CDS. Evidence and GPR from Uniprot or BRENDA

Genes: AXG93_4019s1140, AXG93_4874s1370, AXG93_4605s1280, AXG93_909s1130, lcl_LVLJ01003904.1_prot_OAE19283.1_17606, AXG93_4368s1270, AXG93_4874s1380, GRMZM5G836994_T01.CDS, GRMZM2G112728_T05.CDS, GRMZM2G163809_T05.CDS, GRMZM2G112728_T03.CDS, GRMZM2G115077_T01.CDS, GRMZM2G112728_T01.CDS, GRMZM2G163809_T03.CDS, GRMZM2G163809_T06.CDS, GRMZM2G112728_T06.CDS, GRMZM2G112728_T04.CDS, GRMZM2G163809_T04.CDS, GRMZM2G112728_T02.CDS, GRMZM2G163809_T01.CDS, GRMZM2G163809_T02.CDS, Potri.003G120300, Potri.001G111700, Potri.003G120400